One subsystem of blankName (QuantitativeBiology/ai-hackathon-humangem), a genome-scale metabolic model of Homo sapiens: 9 reactions and 18 genes.

1. 2-Hydroxyglutarate:(acceptor) 2-oxidoreductase, EC 1.1.99.2
   AKG + FADH2 => 2-hydroxyglutarate + FAD  (cytosol)
   Genes: L2HGDH

2. MAR00719, EC 1.1.1.95
   AKG + H+ + NADH => 2-hydroxyglutarate + NAD+  (cytosol)
   Genes: PHGDH

3. Acetoacetate:CoA ligase (AMP-forming), EC 6.2.1.16
   acetoacetate + ATP + CoA => acetoacetyl-CoA + AMP + PPi  (cytosol)
   Genes: AACS
   Evidence: PMID 4073493

4. acetyl-CoA:acetyl-CoA C-acetyltransferase, EC 2.3.1.9
   acetoacetyl-CoA + CoA <=> 2 acetyl-CoA  (cytosol)
   Genes: ACAT2
   Evidence: PMID 10064897, 10806397, 1121274, 11330060, 15733928, 1679347, 16927236, 17236799, 1735445, 1979337, 3194209, 6131897, 6378901, 7911016, 8241273

5. butanoyl-CoA:electron-transfer flavoprotein 2,3-oxidoreductase, EC 1.3.99.3
   butyryl-CoA + FAD => crotonyl-CoA + FADH2  (mitochondria)
   Genes: ACADM or ACADS or ACAD8 or ACAD9 or ACADSB or ACAD11
   Evidence: PMID 13295225, 3597357

6. (3R)-3-hydroxybutanoyl-CoA hydro-lyase, EC 4.2.1.55
   (R)-3-hydroxybutanoyl-CoA <=> crotonyl-CoA + H2O  (mitochondria)
   Genes: ECHDC2

7. (R)-3-Hydroxybutanoate:NAD+ oxidoreductase, EC 1.1.1.30
   (R)-3-hydroxybutanoate + NAD+ <=> acetoacetate + H+ + NADH  (mitochondria)
   Genes: BDH1 or BDH2
   Evidence: PMID 1639787, 3355176, 3705199, 475768, 719045, 7686368, 8608144, 8679568

8. acetyl-CoA:acetoacetyl-CoA C-acetyltransferase (thioester-hydrolysing, carboxymethyl-forming), EC 2.3.3.10
   acetoacetyl-CoA + acetyl-CoA + H2O => CoA + H+ + HMG-CoA  (peroxisome)
   Genes: HMGCS1
   Evidence: PMID 11087424, 11108725, 1358203, 7893153

9. 2-hydroxybutyrate:NAD+ oxidoreductase, EC 1.1.1.27
   2-hydroxybutyrate + NAD+ <=> 2-oxobutyrate + H+ + NADH  (cytosol)
   Genes: LDHB or LDHC or LDHAL6A or LDHAL6B

Subsystem: Butanoate metabolism